# 2-Acyl-sn-glycero-3-phosphoethanolamine (N-C16:0) metabolism (SMP0683347)

Organism: Citrobacter rodentium
Category: Metabolite Pathway / Metabolic
Propagated by homology from SMP0653518

## Description
The metabolism of 1-Acyl-sn-glycero-3-phosphoethanolamine compounds represents a tightly coordinated sequence of biosynthetic and degradative processes that connect lipid metabolism with central carbon pathways such as glycolysis. The pathway typically begins with the formation of glycerol 3-phosphate, generated through the NADPH-dependent reduction of dihydroxyacetone phosphate (DHAP) by glycerol-3-phosphate dehydrogenase, linking the lipid pathway to glycolytic intermediates. This glycerol 3-phosphate then serves as a foundational scaffold for phospholipid biosynthesis. In the first acylation step, glycerol-3-phosphate acyltransferase transfers an acyl group from a corresponding acyl-CoA (such as lauroyl-, myristoyl-, or palmitoyl-CoA) to the sn-1 position, producing a lysophosphatidic acid (LysoPA) species. A second acyl chain, typically unsaturated, is added at the sn-2 position by 1-acylglycerol-3-phosphate O-acyltransferase, forming a fully acylated phosphatidic acid (PA). This PA is then activated by CDP-diglyceride synthetase using cytidine triphosphate (CTP) to yield CDP-diacylglycerol (CDP-DG), a key intermediate in the biosynthesis of phospholipids. Through the action of phosphatidylserine synthase, L-serine is incorporated to form phosphatidylserine (PS), which is subsequently decarboxylated by phosphatidylserine decarboxylase to produce phosphatidylethanolamine (PE). This PE can then undergo N-acylation of its ethanolamine headgroup, catalyzed by phospholipase A1, which transfers an additional acyl group (often saturated) from an acyl-CoA to form 1-Acyl-sn-glycero-3-phosphoethanolamine (N-acyl-PE). At this point, the N-acyl-PE molecule may function as a membrane-associated signaling or structural lipid. However, it can also be routed back into central metabolism. Glycerophosphoryl diester phosphodiesterase hydrolyzes the compound to yield 1-acyl-sn-glycerol 3-phosphate, ethanolamine, and a proton. The liberated ethanolamine is further catabolized by ethanolamine ammonia-lyase, which converts it into acetaldehyde and ammonia. Acetaldehyde is then oxidized by acetaldehyde dehydrogenase in the presence of NAD⁺ and Coenzyme A to form acetyl-CoA, a core metabolic intermediate that feeds directly into the TCA cycle or glycolysis via the acetyl-CoA.